One subsystem of PlantCoreMetabolism v1.3.0 (NAMlab/PlantEd), a genome-scale metabolic model of an organism or community that the file does not name: 51 reactions.

1. LEUCINE--TRNA-LIGASE-RXN:Leucine--tRNA ligase, EC 6.1.1.4
   H+ + LEU + LEU_tRNAs + ATP → Charged LEU tRNAs + AMP + PPI  (cytoplasm)

2. ASPARTATE--TRNA-LIGASE-RXN:Aspartate--tRNA ligase, EC 6.1.1.12
   H+ + ASP_tRNAs + L-ASPARTATE + ATP → Charged ASP tRNAs + AMP + PPI  (cytoplasm)

3. GLUTAMINE--TRNA-LIGASE-RXN:Glutamine--tRNA ligase, EC 6.1.1.18
   GLN + H+ + GLN_tRNAs + ATP → Charged GLN tRNAs + AMP + PPI  (cytoplasm)

4. GLURS-RXN:Glutamate--tRNA ligase, EC 6.1.1.17
   H+ + GLT + GLT_tRNAs + ATP → Charged GLT tRNAs + AMP + PPI  (cytoplasm)

5. SERINE--TRNA-LIGASE-RXN:Serine--tRNA ligase, EC 6.1.1.11
   H+ + SER + SER_tRNAs + ATP → Charged SER tRNAs + AMP + PPI  (cytoplasm)

6. HISTIDINE--TRNA-LIGASE-RXN:Histidine--tRNA ligase, EC 6.1.1.21
   H+ + HIS + HIS_tRNAs + ATP → AMP + Charged HIS tRNAs + PPI  (cytoplasm)

7. THREONINE--TRNA-LIGASE-RXN:Threonine--tRNA ligase, EC 6.1.1.3
   H+ + THR_tRNAs + THR + ATP → Charged THR tRNAs + AMP + PPI  (cytoplasm)

8. LYSINE--TRNA-LIGASE-RXN:Lysine--tRNA ligase, EC 6.1.1.6
   H+ + LYS_tRNAs + LYS + ATP → Charged LYS tRNAs + AMP + PPI  (cytoplasm)

9. ISOLEUCINE--TRNA-LIGASE-RXN:Isoleucine--tRNA ligase, EC 6.1.1.5
   ILE_tRNAs + H+ + ILE + ATP → Charged ILE tRNAs + AMP + PPI  (cytoplasm)

10. GLYCINE--TRNA-LIGASE-RXN:Glycine--tRNA ligase, EC 6.1.1.14
   GLY_tRNAs + GLY + H+ + ATP → Charged GLY tRNAs + AMP + PPI  (cytoplasm)

11. ALANINE--TRNA-LIGASE-RXN:Alanine--tRNA ligase, EC 6.1.1.7
   H+ + L-ALPHA-ALANINE + ALA_tRNAs + ATP → Charged ALA tRNAs + AMP + PPI  (cytoplasm)

12. PHENYLALANINE--TRNA-LIGASE-RXN:Phenylalanine--tRNA ligase, EC 6.1.1.20
   PHE + H+ + PHE_tRNAs + ATP → Charged PHE tRNAs + AMP + PPI  (cytoplasm)

13. TYROSINE--TRNA-LIGASE-RXN:Tyrosine--tRNA ligase, EC 6.1.1.1
   H+ + TYR + TYR_tRNAs + ATP → Charged TYR tRNAs + AMP + PPI  (cytoplasm)

14. VALINE--TRNA-LIGASE-RXN:Valine--tRNA ligase, EC 6.1.1.9
   H+ + VAL + VAL_tRNAs + ATP → Charged VAL tRNAs + AMP + PPI  (cytoplasm)

15. METHIONINE--TRNA-LIGASE-RXN:Methionine--tRNA ligase, EC 6.1.1.10
   H+ + MET + MET_tRNAs + ATP → Charged MET tRNAs + AMP + PPI  (cytoplasm)

16. ASPARAGINE--TRNA-LIGASE-RXN:Asparagine--tRNA ligase, EC 6.1.1.22
   ASN + H+ + ASN_tRNAs + ATP → AMP + Charged ASN tRNAs + PPI  (cytoplasm)

17. ARGININE--TRNA-LIGASE-RXN:Arginine--tRNA ligase, EC 6.1.1.19
   H+ + ARG_tRNAs + ARG + ATP → Charged ARG tRNAs + AMP + PPI  (cytoplasm)

18. LEUCINE--TRNA-LIGASE-RXN:Leucine--tRNA ligase, EC 6.1.1.4
   H+ + LEU + LEU_tRNAs + ATP → Charged LEU tRNAs + AMP + PPI  (cytoplasm)

19. ASPARTATE--TRNA-LIGASE-RXN:Aspartate--tRNA ligase, EC 6.1.1.12
   ASP_tRNAs + L-ASPARTATE + H+ + ATP → Charged ASP tRNAs + AMP + PPI  (cytoplasm)

20. GLUTAMINE--TRNA-LIGASE-RXN:Glutamine--tRNA ligase, EC 6.1.1.18
   GLN + GLN_tRNAs + H+ + ATP → Charged GLN tRNAs + AMP + PPI  (cytoplasm)

21. GLURS-RXN:Glutamate--tRNA ligase, EC 6.1.1.17
   H+ + GLT + GLT_tRNAs + ATP → Charged GLT tRNAs + AMP + PPI  (cytoplasm)

22. SERINE--TRNA-LIGASE-RXN:Serine--tRNA ligase, EC 6.1.1.11
   SER + SER_tRNAs + H+ + ATP → Charged SER tRNAs + AMP + PPI  (cytoplasm)

23. HISTIDINE--TRNA-LIGASE-RXN:Histidine--tRNA ligase, EC 6.1.1.21
   HIS + HIS_tRNAs + H+ + ATP → Charged HIS tRNAs + AMP + PPI  (cytoplasm)

24. THREONINE--TRNA-LIGASE-RXN:Threonine--tRNA ligase, EC 6.1.1.3
   THR + H+ + THR_tRNAs + ATP → Charged THR tRNAs + AMP + PPI  (cytoplasm)

25. LYSINE--TRNA-LIGASE-RXN:Lysine--tRNA ligase, EC 6.1.1.6
   H+ + LYS_tRNAs + LYS + ATP → Charged LYS tRNAs + AMP + PPI  (cytoplasm)

26. ISOLEUCINE--TRNA-LIGASE-RXN:Isoleucine--tRNA ligase, EC 6.1.1.5
   ILE + ILE_tRNAs + H+ + ATP → Charged ILE tRNAs + AMP + PPI  (cytoplasm)

27. GLYCINE--TRNA-LIGASE-RXN:Glycine--tRNA ligase, EC 6.1.1.14
   GLY + GLY_tRNAs + H+ + ATP → Charged GLY tRNAs + AMP + PPI  (cytoplasm)

28. ALANINE--TRNA-LIGASE-RXN:Alanine--tRNA ligase, EC 6.1.1.7
   ALA_tRNAs + H+ + L-ALPHA-ALANINE + ATP → Charged ALA tRNAs + AMP + PPI  (cytoplasm)

29. PHENYLALANINE--TRNA-LIGASE-RXN:Phenylalanine--tRNA ligase, EC 6.1.1.20
   PHE + PHE_tRNAs + H+ + ATP → Charged PHE tRNAs + AMP + PPI  (cytoplasm)

30. TYROSINE--TRNA-LIGASE-RXN:Tyrosine--tRNA ligase, EC 6.1.1.1
   TYR + TYR_tRNAs + H+ + ATP → Charged TYR tRNAs + AMP + PPI  (cytoplasm)

31. VALINE--TRNA-LIGASE-RXN:Valine--tRNA ligase, EC 6.1.1.9
   VAL + VAL_tRNAs + H+ + ATP → Charged VAL tRNAs + AMP + PPI  (cytoplasm)

32. METHIONINE--TRNA-LIGASE-RXN:Methionine--tRNA ligase, EC 6.1.1.10
   H+ + MET + MET_tRNAs + ATP → Charged MET tRNAs + AMP + PPI  (cytoplasm)

33. ASPARAGINE--TRNA-LIGASE-RXN:Asparagine--tRNA ligase, EC 6.1.1.22
   ASN + H+ + ASN_tRNAs + ATP → AMP + Charged ASN tRNAs + PPI  (cytoplasm)

34. ARGININE--TRNA-LIGASE-RXN:Arginine--tRNA ligase, EC 6.1.1.19
   H+ + ARG_tRNAs + ARG + ATP → Charged ARG tRNAs + AMP + PPI  (cytoplasm)

35. LEUCINE--TRNA-LIGASE-RXN:Leucine--tRNA ligase, EC 6.1.1.4
   H+ + LEU + LEU_tRNAs + ATP → Charged LEU tRNAs + AMP + PPI  (cytoplasm)

36. ASPARTATE--TRNA-LIGASE-RXN:Aspartate--tRNA ligase, EC 6.1.1.12
   ASP_tRNAs + L-ASPARTATE + H+ + ATP → Charged ASP tRNAs + AMP + PPI  (cytoplasm)

37. GLUTAMINE--TRNA-LIGASE-RXN:Glutamine--tRNA ligase, EC 6.1.1.18
   GLN + GLN_tRNAs + H+ + ATP → Charged GLN tRNAs + AMP + PPI  (cytoplasm)

38. GLURS-RXN:Glutamate--tRNA ligase, EC 6.1.1.17
   H+ + GLT + GLT_tRNAs + ATP → Charged GLT tRNAs + AMP + PPI  (cytoplasm)

39. SERINE--TRNA-LIGASE-RXN:Serine--tRNA ligase, EC 6.1.1.11
   SER + SER_tRNAs + H+ + ATP → Charged SER tRNAs + AMP + PPI  (cytoplasm)

40. HISTIDINE--TRNA-LIGASE-RXN:Histidine--tRNA ligase, EC 6.1.1.21
   HIS + HIS_tRNAs + H+ + ATP → Charged HIS tRNAs + AMP + PPI  (cytoplasm)

41. THREONINE--TRNA-LIGASE-RXN:Threonine--tRNA ligase, EC 6.1.1.3
   THR + H+ + THR_tRNAs + ATP → Charged THR tRNAs + AMP + PPI  (cytoplasm)

42. LYSINE--TRNA-LIGASE-RXN:Lysine--tRNA ligase, EC 6.1.1.6
   H+ + LYS_tRNAs + LYS + ATP → Charged LYS tRNAs + AMP + PPI  (cytoplasm)

43. ISOLEUCINE--TRNA-LIGASE-RXN:Isoleucine--tRNA ligase, EC 6.1.1.5
   ILE + ILE_tRNAs + H+ + ATP → Charged ILE tRNAs + AMP + PPI  (cytoplasm)

44. GLYCINE--TRNA-LIGASE-RXN:Glycine--tRNA ligase, EC 6.1.1.14
   GLY + GLY_tRNAs + H+ + ATP → Charged GLY tRNAs + AMP + PPI  (cytoplasm)

45. ALANINE--TRNA-LIGASE-RXN:Alanine--tRNA ligase, EC 6.1.1.7
   ALA_tRNAs + H+ + L-ALPHA-ALANINE + ATP → Charged ALA tRNAs + AMP + PPI  (cytoplasm)

46. PHENYLALANINE--TRNA-LIGASE-RXN:Phenylalanine--tRNA ligase, EC 6.1.1.20
   PHE + PHE_tRNAs + H+ + ATP → Charged PHE tRNAs + AMP + PPI  (cytoplasm)

47. TYROSINE--TRNA-LIGASE-RXN:Tyrosine--tRNA ligase, EC 6.1.1.1
   TYR + TYR_tRNAs + H+ + ATP → Charged TYR tRNAs + AMP + PPI  (cytoplasm)

48. VALINE--TRNA-LIGASE-RXN:Valine--tRNA ligase, EC 6.1.1.9
   VAL + VAL_tRNAs + H+ + ATP → Charged VAL tRNAs + AMP + PPI  (cytoplasm)

49. METHIONINE--TRNA-LIGASE-RXN:Methionine--tRNA ligase, EC 6.1.1.10
   H+ + MET + MET_tRNAs + ATP → Charged MET tRNAs + AMP + PPI  (cytoplasm)

50. ASPARAGINE--TRNA-LIGASE-RXN:Asparagine--tRNA ligase, EC 6.1.1.22
   ASN + H+ + ASN_tRNAs + ATP → AMP + Charged ASN tRNAs + PPI  (cytoplasm)

51. ARGININE--TRNA-LIGASE-RXN:Arginine--tRNA ligase, EC 6.1.1.19
   H+ + ARG_tRNAs + ARG + ATP → Charged ARG tRNAs + AMP + PPI  (cytoplasm)

Subsystem: tRNAchargingpathway